Aromatic Acid Breakdown in an organism or community that the file does not name
Subsystem of SRR9220228.asm1 (Gibbons-Lab/2021_microbiome_course_data), a genome-scale metabolic model of an organism or community that the file does not name. It holds 5 reactions and 10 genes.
The model file names no subsystems; reactions are grouped by the subsystem or pathway that their identifiers have in BiGG, VMH, KEGG or MetaCyc, so a group may be only a fragment of its pathway.

1. HPA permease (3HOXPACt2pp)
   3 Hydroxyphenylacetic acid C8H8O3 [periplasm] + H+ [periplasm] => 3 Hydroxyphenylacetic acid C8H8O3 [cytosol] + H+ [cytosol]
   Genes: k141_412_240

2. HPA monooxygenase (3HPAOX), EC 1.14.13.3, 1.14.14.9
   3 Hydroxyphenylacetic acid C8H8O3 + H+ + NADH + O2 => 3-4-Dihydroxyphenylacetate + H2O + NAD+  (cytosol)
   Genes: k141_412_242 and k141_412_243

3. Aldehyde dehydrogenase  4 hydroxyphenylacetaldehyde  NAD (4HALDD), EC 1.2.1.53
   4-Hydroxyphenylacetaldehyde + H2O + NAD+ <=> 4-Hydroxyphenylacetate + 2 H+ + NADH  (cytosol)
   Genes: k141_213_2 or k141_454_58

4. OPET decarboxylase (OPETDC)
   5-Carboxy-2-oxohept-3-enedioate + H+ => 2-Hydroxyhepta-2-4-dienedioate + CO2  (cytosol)
   Genes: k141_412_234

5. Phenylacetic acid transport via outer membrane porin (PACt1)
   Phenylacetic acid [extracellular space] <=> Phenylacetic acid [periplasm]
   Genes: k141_147_161 or k141_216_251 or k141_219_137 or k141_454_144

Genes: k141_412_240, k141_412_242, k141_412_243, k141_213_2, k141_454_58, k141_412_234, k141_147_161, k141_216_251, k141_219_137, k141_454_144